Fatty acid activation in an organism or community that the file does not name
Subsystem of P2_C10 (Mvgnu/glyclact), a genome-scale metabolic model of an organism or community that the file does not name. It holds 7 reactions and 1 gene.
The model file names no subsystems; reactions are grouped by the subsystem or pathway that their identifiers have in BiGG, VMH, KEGG or MetaCyc, so a group may be only a fragment of its pathway.

1. Fatty acid  CoA ligase  hexadecanoate, EC 6.2.1.3
   ATP + CoA + Hexadecanoate (n-C16:0) => AMP + Palmitoyl-CoA (n-C16:0CoA) + Diphosphate  (cytosol)
   Genes: JGCNIGKH_02970
   Rhea 30751, 30752; KEGG R01280; MetaNetX MNXR99153

2. Fatty acid  CoA ligase  hexadecenoate
   ATP + CoA + Hexadecenoate (n-C16:1) => AMP + Hexadecenoyl-CoA (n-C16:1CoA) + Diphosphate  (cytosol)
   Genes: JGCNIGKH_02970
   MetaNetX MNXR99156

3. Fatty acid  CoA ligase  octadecanoate, EC 6.2.1.3
   ATP + CoA + Octadecanoate (n-C18:0) => AMP + Diphosphate + Stearoyl-CoA (n-C18:0CoA)  (cytosol)
   Genes: JGCNIGKH_02970
   Rhea 33615, 33616; MetaNetX MNXR99164

4. Fatty acid  CoA ligase  octadecenoate
   ATP + CoA + Octadecenoate (n-C18:1) => AMP + Octadecenoyl-CoA (n-C18:1CoA) + Diphosphate  (cytosol)
   Genes: JGCNIGKH_02970
   MetaNetX MNXR99168

5. Fatty-acid--CoA ligase
   ATP + CoA + Vaccenic acid => AMP + Diphosphate + Vaccenyl coenzyme A  (cytosol)
   Genes: JGCNIGKH_02970
   MetaNetX MNXR99170

6. Linoleic acid:CoA ligase (AMP-forming), EC 6.2.1.3
   ATP + CoA + Linoleic acid (all cis C18:2) n-6 => AMP + Linoleic coenzyme A + Diphosphate  (cytosol)
   Genes: JGCNIGKH_02970
   Rhea 33651, 33652; MetaNetX MNXR99175

7. Fatty-acid--CoA ligase (octanoate), EC 6.2.1.3
   ATP + CoA + Octanoate (n-C8:0) => AMP + Octanoyl-CoA (n-C8:0CoA) + Diphosphate  (cytosol)
   Genes: JGCNIGKH_02970
   Rhea 33631, 33632; MetaNetX MNXR99205